One subsystem of 118 (SBRG/bigg_models), a genome-scale metabolic model of an organism or community that the file does not name: 9 reactions and 8 genes.

- 4-Hydroxyphenylacetate + Nicotinamide adenine dinucleotide - reduced + H+ + O2 -> Nicotinamide adenine dinucleotide + 3-4-Dihydroxyphenylacetate + H2O in the cytosol. 4 hydroxyphenylacetate 3 monooxygenase nadh (EC 1.14.14.9), encoded by ECBD_3675 or ECBD_3674.
- O2 + 3-4-Dihydroxyphenylacetate -> 2-Hydroxy-5-carboxymethylmuconate-Semialdehyde + H+ in the cytosol. 3 4 dihydroxyphenylacetate 2 3 dioxygenase (EC 1.13.11.15), encoded by ECBD_3668.
- Nicotinamide adenine dinucleotide + 2-Hydroxy-5-carboxymethylmuconate-Semialdehyde + H2O -> 5-Carboxymethyl-2-hydroxymuconate + 2 H+ + Nicotinamide adenine dinucleotide - reduced in the cytosol. 4 carboxy 2 hydroxymuconate 6 semialdehyde dehydrogenase (EC 1.1.1.312, 1.2.1.60), encoded by ECBD_3667.
- 5-Carboxymethyl-2-hydroxymuconate -> 5-Carboxy-2-oxohept-3-enedioate in the cytosol. 5 carboxymethyl 2 hydroxymuconate delta isomerase (EC 5.3.3.10), encoded by ECBD_3669.
- H+ + 5-Carboxy-2-oxohept-3-enedioate -> CO2 + 2-Hydroxyhepta-2-4-dienedioate in the cytosol. 5 carboxy 2 oxohept 3 enedioate decarboxylation, encoded by ECBD_3666.
- H2O + 2-Hydroxyhepta-2-4-dienedioate -> 4-Hydroxy-2-ketopimelate in the cytosol. 2hh24dd hydratase, encoded by ECBD_3670.
- 4-Hydroxy-2-ketopimelate -> Succinic semialdehyde + Pyruvate in the cytosol. 4h2kpi Lyase (EC 4.1.2.52), encoded by ECBD_3671.
- O2 + Flavin adenine dinucleotide reduced + 4-Hydroxyphenylacetate -> Flavin adenine dinucleotide oxidized + H2O + 3-4-Dihydroxyphenylacetate in the cytosol. 4 hydroxyphenylacetate 3 monooxygenase FADH2 (EC 1.14.14.9), encoded by ECBD_3674.
- Flavin adenine dinucleotide oxidized + Nicotinamide adenine dinucleotide - reduced + H+ -> Nicotinamide adenine dinucleotide + Flavin adenine dinucleotide reduced in the cytosol. FLAVNADR, encoded by ECBD_3675.

Genes: ECBD_3667, ECBD_3668, ECBD_3666, ECBD_3675, ECBD_3674, ECBD_3669, ECBD_3671, ECBD_3670

Subsystem: 4 hydroxyphenylacetate catabolism